Pathway: Biosynthesis of cofactors - Rummeliibacillus stabekisii
KEGG pathway rst01240
Organism: Rummeliibacillus stabekisii (Prokaryotes > Bacteria > Bacilli > Rummeliibacillus)
Genes are placed on KEGG's reference pathway by orthology. The organism may not use every step.
Only part of this genome's gene assignments is listed here.
Class: Pathway map

[Riboflavin biosynthesis, plants and bacteria, GTP => riboflavin/FMN/FAD (module M00125, complete in this genome)]
(1) GTP => 2,5-Diamino-6-(5-phospho-D-ribosylamino)pyrimidin-4(3H)-one. GTP + 4 H2O <=> Formate + 2,5-Diamino-6-(5-phospho-D-ribosylamino)pyrimidin-4(3H)-one + 2 Orthophosphate (R00425, EC 3.5.4.25). Catalysed by 3,4-dihydroxy 2-butanone 4-phosphate synthase / GTP cyclohydrolase II: ATY39_13230.
(2) 2,5-Diamino-6-(5-phospho-D-ribosylamino)pyrimidin-4(3H)-one => 5-Amino-6-(5'-phosphoribosylamino)uracil. 2,5-Diamino-6-(5-phospho-D-ribosylamino)pyrimidin-4(3H)-one + H2O <=> 5-Amino-6-(5'-phosphoribosylamino)uracil + Ammonia (R03459, EC 3.5.4.26). Catalysed by diaminohydroxyphosphoribosylaminopyrimidine deaminase / 5-amino-6-(5-phosphoribosylamino)uracil reductase: ATY39_13240.
(3) 5-Amino-6-(5'-phosphoribosylamino)uracil => 5-Amino-6-(5'-phospho-D-ribitylamino)uracil. 5-Amino-6-(5'-phospho-D-ribitylamino)uracil + NADP+ <=> 5-Amino-6-(5'-phosphoribosylamino)uracil + NADPH + H+ (R03458, EC 1.1.1.193). Catalysed by diaminohydroxyphosphoribosylaminopyrimidine deaminase / 5-amino-6-(5-phosphoribosylamino)uracil reductase: ATY39_13240.
(4) 5-Amino-6-(5'-phospho-D-ribitylamino)uracil => 5-Amino-6-(1-D-ribitylamino)uracil. 5-Amino-6-(5'-phospho-D-ribitylamino)uracil + H2O <=> 5-Amino-6-(1-D-ribitylamino)uracil + Orthophosphate (R07280, EC 3.1.3.104). Catalysed by 5-amino-6-(5-phospho-D-ribitylamino)uracil phosphatase: ATY39_01440.
(5) New starting compound: D-Ribulose 5-phosphate => L-3,4-Dihydroxybutan-2-one 4-phosphate. D-Ribulose 5-phosphate <=> L-3,4-Dihydroxybutan-2-one 4-phosphate + Formate (R07281, EC 4.1.99.12). Catalysed by 3,4-dihydroxy 2-butanone 4-phosphate synthase / GTP cyclohydrolase II: ATY39_13230.
(6) 5-Amino-6-(1-D-ribitylamino)uracil + L-3,4-Dihydroxybutan-2-one 4-phosphate => 6,7-Dimethyl-8-(D-ribityl)lumazine. 5-Amino-6-(1-D-ribitylamino)uracil + L-3,4-Dihydroxybutan-2-one 4-phosphate <=> 6,7-Dimethyl-8-(D-ribityl)lumazine + 2 H2O + Orthophosphate (R04457, EC 2.5.1.78). Catalysed by 6,7-dimethyl-8-ribityllumazine synthase: ribH (ATY39_13225).
(7) 6,7-Dimethyl-8-(D-ribityl)lumazine => Riboflavin. 2 6,7-Dimethyl-8-(D-ribityl)lumazine <=> Riboflavin + 5-Amino-6-(1-D-ribitylamino)uracil (R00066, EC 2.5.1.9). Catalysed by riboflavin synthase: ATY39_13235.
(8) Riboflavin => FMN. ATP + Riboflavin <=> ADP + FMN (R00549, EC 2.7.1.26). Catalysed by riboflavin kinase / FMN adenylyltransferase: ATY39_03210.
(9) FMN => FAD. ATP + FMN <=> Diphosphate + FAD (R00161, EC 2.7.7.2). Catalysed by riboflavin kinase / FMN adenylyltransferase: ATY39_03210.

[Heme biosynthesis, bacteria, glutamyl-tRNA => coproporphyrin III => heme (module M00926, complete in this genome)]
(1) L-Glutamyl-tRNA(Glu) => (S)-4-Amino-5-oxopentanoate. L-Glutamyl-tRNA(Glu) + NADPH + H+ <=> (S)-4-Amino-5-oxopentanoate + tRNA(Glu) + NADP+ (R04109, EC 1.2.1.70). Catalysed by glutamyl-tRNA reductase: ATY39_08645.
(2) (S)-4-Amino-5-oxopentanoate => 5-Aminolevulinate. 5-Aminolevulinate <=> (S)-4-Amino-5-oxopentanoate (R02272, EC 5.4.3.8). Catalysed by glutamate-1-semialdehyde 2,1-aminomutase: ATY39_08620.
(3) 5-Aminolevulinate => Porphobilinogen. 2 5-Aminolevulinate <=> Porphobilinogen + 2 H2O (R00036, EC 4.2.1.24). Catalysed by porphobilinogen synthase: ATY39_08625.
(4) Porphobilinogen => Hydroxymethylbilane. 4 Porphobilinogen + H2O <=> Hydroxymethylbilane + 4 Ammonia (R00084, EC 2.5.1.61). Catalysed by hydroxymethylbilane synthase: ATY39_08635.
(5) Hydroxymethylbilane => Uroporphyrinogen III. Hydroxymethylbilane <=> Uroporphyrinogen III + H2O (R03165, EC 4.2.1.75). Catalysed by uroporphyrinogen-III synthase: ATY39_08630.
(6) Uroporphyrinogen III => Coproporphyrinogen III. Uroporphyrinogen III <=> Coproporphyrinogen III + 4 CO2 (R03197, EC 4.1.1.37). Catalysed by uroporphyrinogen decarboxylase: ATY39_10495.
(7) Coproporphyrinogen III => Coproporphyrin III. Coproporphyrinogen III + 3 Oxygen <=> Coproporphyrin III + 3 Hydrogen peroxide (R04178, EC 1.3.3.15). Catalysed by protoporphyrinogen/coproporphyrinogen III oxidase: ATY39_12185.
(8) Coproporphyrin III => Fe-coproporphyrin III. Fe-coproporphyrin III + 2 H+ <=> Coproporphyrin III + Fe2+ (R11329, EC 4.99.1.9). Catalysed by protoporphyrin/coproporphyrin ferrochelatase: ATY39_10490.
(9) Fe-coproporphyrin III => Heme. Fe-coproporphyrin III + 2 Hydrogen peroxide <=> Heme + 2 CO2 + 4 H2O (R11522, EC 1.3.98.5). Catalysed by hydrogen peroxide-dependent heme synthase: ATY39_16575.

[Tetrahydrofolate biosynthesis, GTP => THF (module M00126, complete in this genome)]
(1) GTP => Formamidopyrimidine nucleoside triphosphate. GTP + H2O <=> Formamidopyrimidine nucleoside triphosphate (R00428, EC 3.5.4.16). Catalysed by GTP cyclohydrolase IA: ATY39_03765.
(2) Formamidopyrimidine nucleoside triphosphate => 2,5-Diaminopyrimidine nucleoside triphosphate. Formamidopyrimidine nucleoside triphosphate + H2O <=> 2,5-Diaminopyrimidine nucleoside triphosphate + Formate (R05046, EC 3.5.4.16). Catalysed by GTP cyclohydrolase IA: ATY39_03765.
(3) 2,5-Diaminopyrimidine nucleoside triphosphate <=> 2,5-Diamino-6-(5'-triphosphoryl-3',4'-trihydroxy-2'-oxopentyl)-amino-4-oxopyrimidine (R05048, EC 3.5.4.16). Catalysed by GTP cyclohydrolase IA: ATY39_03765.
(4) 2,5-Diamino-6-(5'-triphosphoryl-3',4'-trihydroxy-2'-oxopentyl)-amino-4-oxopyrimidine => 7,8-Dihydroneopterin 3'-triphosphate. 7,8-Dihydroneopterin 3'-triphosphate + H2O <=> 2,5-Diamino-6-(5'-triphosphoryl-3',4'-trihydroxy-2'-oxopentyl)-amino-4-oxopyrimidine (R04639, EC 3.5.4.16). Catalysed by GTP cyclohydrolase IA: ATY39_03765.
(5) 7,8-Dihydroneopterin 3'-triphosphate => Dihydroneopterin phosphate. Reaction R04638.
(6) Dihydroneopterin phosphate => 7,8-Dihydroneopterin. Reaction R04621.
  Alternative to steps 5-6: 7,8-Dihydroneopterin 3'-triphosphate => 7,8-Dihydroneopterin. 7,8-Dihydroneopterin 3'-triphosphate + 3 H2O <=> 7,8-Dihydroneopterin + 3 Orthophosphate (R04620, EC 3.1.3.1). Catalysed by alkaline phosphatase: ATY39_05785.
(7) 7,8-Dihydroneopterin => 6-(Hydroxymethyl)-7,8-dihydropterin. 7,8-Dihydroneopterin <=> Glycolaldehyde + 6-(Hydroxymethyl)-7,8-dihydropterin (R03504, EC 4.1.2.25). Catalysed by 7,8-dihydroneopterin aldolase/epimerase/oxygenase: ATY39_15490.
(8) 6-(Hydroxymethyl)-7,8-dihydropterin => 6-Hydroxymethyl-7,8-dihydropterin diphosphate. ATP + 6-(Hydroxymethyl)-7,8-dihydropterin <=> AMP + 6-Hydroxymethyl-7,8-dihydropterin diphosphate (R03503, EC 2.7.6.3). Catalysed by 2-amino-4-hydroxy-6-hydroxymethyldihydropteridine diphosphokinase: ATY39_15495.
(9) From the product of step 7: 6-(Hydroxymethyl)-7,8-dihydropterin => Dihydropteroate. 6-(Hydroxymethyl)-7,8-dihydropterin + 4-Aminobenzoate <=> Dihydropteroate + H2O (R03066, EC 2.5.1.15). Catalysed by dihydropteroate synthase: ATY39_15485.
(10) From the product of step 8: 6-Hydroxymethyl-7,8-dihydropterin diphosphate => Dihydropteroate. 6-Hydroxymethyl-7,8-dihydropterin diphosphate + 4-Aminobenzoate <=> Diphosphate + Dihydropteroate (R03067, EC 2.5.1.15). Catalysed by dihydropteroate synthase: ATY39_15485.
(11) Dihydropteroate => Dihydrofolate. ATP + Dihydropteroate + L-Glutamate <=> ADP + Orthophosphate + Dihydrofolate (R02237, EC 6.3.2.12, 6.3.2.17). Catalysed by dihydrofolate synthase / folylpolyglutamate synthase: ATY39_08595.
(12) Dihydrofolate <=> Tetrahydrofolate. Tetrahydrofolate + NAD+ <=> Dihydrofolate + NADH + H+ (R00936, EC 1.5.1.3). Catalysed by dihydrofolate reductase: ATY39_07685. Alternatively: Tetrahydrofolate + NADP+ <=> Dihydrofolate + NADPH + H+ (R00939, EC 1.5.1.3). Catalysed by dihydrofolate reductase: ATY39_07685.

[Pyrimidine ribonucleotide biosynthesis, UMP => UDP/UTP,CDP/CTP (module M00052, complete in this genome)]
(1) UMP <=> UDP. ATP + UMP <=> ADP + UDP (R00158, EC 2.7.4.22). Catalysed by uridylate kinase: pyrH (ATY39_03130).
(2) UDP <=> UTP. ATP + UDP <=> ADP + UTP (R00156, EC 2.7.4.6). Catalysed by nucleoside-diphosphate kinase: ATY39_03790.
(3) UTP => CTP. ATP + UTP + Ammonia <=> ADP + Orthophosphate + CTP (R00571, EC 6.3.4.2). Catalysed by CTP synthase: ATY39_16740. Alternatively: ATP + UTP + L-Glutamine + H2O <=> ADP + Orthophosphate + CTP + L-Glutamate (R00573, EC 6.3.4.2). Catalysed by CTP synthase: ATY39_16740.
(4) CTP <=> CDP. ATP + CDP <=> ADP + CTP (R00570, EC 2.7.4.6). Catalysed by nucleoside-diphosphate kinase: ATY39_03790.

[Coenzyme A biosynthesis, pantothenate => CoA (module M00120, complete in this genome)]
(1) Pantothenate => D-4'-Phosphopantothenate. ATP + Pantothenate <=> ADP + D-4'-Phosphopantothenate (R03018, EC 2.7.1.33). Catalysed by type III pantothenate kinase: ATY39_15470; type II pantothenate kinase: ATY39_08090.
(2) D-4'-Phosphopantothenate => (R)-4'-Phosphopantothenoyl-L-cysteine. CTP + D-4'-Phosphopantothenate + L-Cysteine <=> CMP + Diphosphate + (R)-4'-Phosphopantothenoyl-L-cysteine (R04231, EC 6.3.2.5). Catalysed by phosphopantothenoylcysteine decarboxylase / phosphopantothenate---cysteine ligase: ATY39_02365.
(3) (R)-4'-Phosphopantothenoyl-L-cysteine => Pantetheine 4'-phosphate. (R)-4'-Phosphopantothenoyl-L-cysteine <=> Pantetheine 4'-phosphate + CO2 (R03269, EC 4.1.1.36). Catalysed by phosphopantothenoylcysteine decarboxylase / phosphopantothenate---cysteine ligase: ATY39_02365.
(4) Pantetheine 4'-phosphate => Dephospho-CoA. ATP + Pantetheine 4'-phosphate <=> Diphosphate + Dephospho-CoA (R03035, EC 2.7.7.3). Catalysed by pantetheine-phosphate adenylyltransferase: coaD (ATY39_02115).
(5) Dephospho-CoA => CoA. ATP + Dephospho-CoA <=> ADP + CoA (R00130, EC 2.7.1.24). Catalysed by dephospho-CoA kinase: ATY39_09020.

[Adenine ribonucleotide biosynthesis, IMP => ADP,ATP (module M00049, complete in this genome)]
(1) IMP => N6-(1,2-Dicarboxyethyl)-AMP. GTP + IMP + L-Aspartate <=> GDP + Orthophosphate + N6-(1,2-Dicarboxyethyl)-AMP (R01135, EC 6.3.4.4). Catalysed by adenylosuccinate synthase: ATY39_15015.
(2) N6-(1,2-Dicarboxyethyl)-AMP => AMP. N6-(1,2-Dicarboxyethyl)-AMP <=> Fumarate + AMP (R01083, EC 4.3.2.2). Catalysed by adenylosuccinate lyase: ATY39_11970.
(3) AMP => ADP. ATP + AMP <=> 2 ADP (R00127, EC 2.7.4.3). Catalysed by adenylate kinase: ATY39_14295.
(4) ADP => ATP. ATP + NDP <=> ADP + Nucleoside triphosphate (R00331, EC 2.7.4.6). Catalysed by nucleoside-diphosphate kinase: ATY39_03790.

[Lipoic acid biosynthesis, animals and bacteria, octanoyl-ACP => dihydrolipoyl-H => dihydrolipoyl-E2 (module M00883, complete in this genome)]
(1) Octanoyl-[acp] => [Glycine cleavage system H]-N6-octanoyl-L-lysine. Octanoyl-[acp] + Glycine cleavage system H <=> [Glycine cleavage system H]-N6-octanoyl-L-lysine + Acyl-carrier protein (R12428, EC 2.3.1.181). Catalysed by lipoyl(octanoyl) transferase: ATY39_04840.
(2) [Glycine cleavage system H]-N6-octanoyl-L-lysine => Dihydrolipoylprotein. [Glycine cleavage system H]-N6-octanoyl-L-lysine + [Fe-S] cluster scaffold protein carrying a [4Fe-4S]2+ cluster + 2 S-Adenosyl-L-methionine + 2 Reduced [2Fe-2S] ferredoxin + 8 H+ <=> Dihydrolipoylprotein + [Fe-S] cluster scaffold protein + 2 Hydrogen sulfide + 4 Fe2+ + 2 L-Methionine + 2 5'-Deoxyadenosine + 2 Oxidized [2Fe-2S] ferredoxin (R12424, EC 2.8.1.8). Catalysed by lipoyl synthase: ATY39_09875.
(3) Dihydrolipoylprotein => Enzyme N6-(dihydrolipoyl)lysine. Dihydrolipoylprotein + Lipoyl-carrier protein E2 <=> Glycine cleavage system H + Enzyme N6-(dihydrolipoyl)lysine (R12432, EC 2.3.1.204). Catalysed by lipoyl-[GcvH]:protein N-lipoyltransferase: ATY39_16580.

[Heme biosynthesis, plants and bacteria, glutamate => heme (module M00121, partly present)]
(1) L-Glutamate => L-Glutamyl-tRNA(Glu). tRNA(Glu) + L-Glutamate + ATP <=> L-Glutamyl-tRNA(Glu) + Diphosphate + AMP (R05578, EC 6.1.1.24). Catalysed by nondiscriminating glutamyl-tRNA synthetase: ATY39_14505.
(2) L-Glutamyl-tRNA(Glu) => (S)-4-Amino-5-oxopentanoate. Reaction R04109 (ATY39_08645), as in step 1 of module M00926.
(3) (S)-4-Amino-5-oxopentanoate => 5-Aminolevulinate. Reaction R02272 (ATY39_08620), as in step 2 of module M00926.
(4) 5-Aminolevulinate => Porphobilinogen. Reaction R00036 (ATY39_08625), as in step 3 of module M00926.
(5) Porphobilinogen => Hydroxymethylbilane. Reaction R00084 (ATY39_08635), as in step 4 of module M00926.
(6) Hydroxymethylbilane => Uroporphyrinogen III. Reaction R03165 (ATY39_08630), as in step 5 of module M00926.
(7) Uroporphyrinogen III => Coproporphyrinogen III. Reaction R03197 (ATY39_10495), as in step 6 of module M00926.
(8) Coproporphyrinogen III => Protoporphyrinogen IX. Coproporphyrinogen III + 2 S-Adenosyl-L-methionine <=> Protoporphyrinogen IX + 2 CO2 + 2 L-Methionine + 2 5'-Deoxyadenosine (R06895, EC 1.3.98.3). Catalysed by oxygen-independent coproporphyrinogen III oxidase: ATY39_04200, ATY39_10665.
(9) Protoporphyrinogen IX => Protoporphyrin. Protoporphyrinogen IX + 3 Oxygen <=> Protoporphyrin + 3 Hydrogen peroxide (R03222, EC 1.3.3.4). Catalysed by protoporphyrinogen/coproporphyrinogen III oxidase: ATY39_12185.
(10) Protoporphyrin => Heme. Protoporphyrin + Fe2+ <=> Heme + 2 H+ (R00310, EC 4.98.1.1). Catalysed by protoporphyrin/coproporphyrin ferrochelatase: ATY39_10490.

[Menaquinone biosynthesis, chorismate (+ polyprenyl-PP) => menaquinol (module M00116, partly present)]
(1) Chorismate <=> Isochorismate (R01717, EC 5.4.4.2). Catalysed by menaquinone-specific isochorismate synthase: ATY39_09575.
(2) Isochorismate => 2-Succinyl-5-enolpyruvyl-6-hydroxy-3-cyclohexene-1-carboxylate. Isochorismate + 2-Oxoglutarate <=> 2-Succinyl-5-enolpyruvyl-6-hydroxy-3-cyclohexene-1-carboxylate + CO2 (R08165, EC 2.2.1.9). Catalysed by 2-succinyl-5-enolpyruvyl-6-hydroxy-3-cyclohexene-1-carboxylate synthase: ATY39_09570.
(3) 2-Succinyl-5-enolpyruvyl-6-hydroxy-3-cyclohexene-1-carboxylate => (1R,6R)-6-Hydroxy-2-succinylcyclohexa-2,4-diene-1-carboxylate. 2-Succinyl-5-enolpyruvyl-6-hydroxy-3-cyclohexene-1-carboxylate <=> (1R,6R)-6-Hydroxy-2-succinylcyclohexa-2,4-diene-1-carboxylate + Pyruvate (R08166, EC 4.2.99.20). Catalysed by 2-succinyl-6-hydroxy-2,4-cyclohexadiene-1-carboxylate synthase: ATY39_09565.
(4) (1R,6R)-6-Hydroxy-2-succinylcyclohexa-2,4-diene-1-carboxylate => 2-Succinylbenzoate. 2-Succinylbenzoate + H2O <=> (1R,6R)-6-Hydroxy-2-succinylcyclohexa-2,4-diene-1-carboxylate (R04031, EC 4.2.1.113). Catalysed by o-succinylbenzoate synthase: ATY39_00500, ATY39_12770.
(5) 2-Succinylbenzoate => 2-Succinylbenzoyl-CoA. ATP + 2-Succinylbenzoate + CoA <=> AMP + Diphosphate + 2-Succinylbenzoyl-CoA (R04030, EC 6.2.1.26). Catalysed by o-succinylbenzoate---CoA ligase: ATY39_09555.
(6) 2-Succinylbenzoyl-CoA => 1,4-Dihydroxy-2-naphthoyl-CoA. 2-Succinylbenzoyl-CoA <=> 1,4-Dihydroxy-2-naphthoyl-CoA + H2O (R07263, EC 4.1.3.36). Catalysed by naphthoate synthase: ATY39_09560.
(7) 1,4-Dihydroxy-2-naphthoyl-CoA => 1,4-Dihydroxy-2-naphthoate. Reaction R07262.
(8) 1,4-Dihydroxy-2-naphthoate + all-trans-Polyprenyl diphosphate => Demethylmenaquinol. all-trans-Polyprenyl diphosphate + 1,4-Dihydroxy-2-naphthoate <=> Demethylmenaquinol + Diphosphate + CO2 (R10757, EC 2.5.1.74). Catalysed by 1,4-dihydroxy-2-naphthoate polyprenyltransferase: ATY39_13030.
(9) Demethylmenaquinol => Menaquinol. Demethylmenaquinol + S-Adenosyl-L-methionine <=> Menaquinol + S-Adenosyl-L-homocysteine (R09736, EC 2.1.1.163). Catalysed by demethylmenaquinone methyltransferase / 2-methoxy-6-polyprenyl-1,4-benzoquinol methylase: ATY39_03780.

[Cobalamin biosynthesis, cobyrinate a,c-diamide => cobalamin (module M00122, partly present)]
(1) Cob(II)yrinate a,c diamide => Adenosyl cobyrinate a,c diamide. 2 ATP + 2 Cob(II)yrinate a,c diamide + [Reduced NADPH---hemoprotein reductase] <=> 2 Triphosphate + 2 Adenosyl cobyrinate a,c diamide + [Oxidized NADPH---hemoprotein reductase] (R12184, EC 2.5.1.17). Catalysed by cob(I)alamin adenosyltransferase: ATY39_16685.
(2) Adenosyl cobyrinate a,c diamide => Adenosyl cobyrinate hexaamide. Reaction R05225.
(3) Adenosyl cobyrinate hexaamide => Adenosyl cobinamide. ATP + Adenosyl cobyrinate hexaamide + (R)-1-Aminopropan-2-ol <=> ADP + Orthophosphate + Adenosyl cobinamide (R07302, EC 6.3.1.10). Catalysed by adenosylcobinamide-phosphate synthase: ATY39_16655.
(4) Adenosyl cobinamide => Adenosyl cobinamide phosphate. Adenosyl cobinamide + ATP <=> Adenosyl cobinamide phosphate + ADP (R05221, EC 2.7.1.156). Catalysed by adenosylcobinamide kinase / adenosylcobinamide-phosphate guanylyltransferase: ATY39_16665, ATY39_16680. Alternatively: Adenosyl cobinamide + GTP <=> Adenosyl cobinamide phosphate + GDP (R06558, EC 2.7.1.156). Catalysed by adenosylcobinamide kinase / adenosylcobinamide-phosphate guanylyltransferase: ATY39_16665, ATY39_16680.
  Alternative to steps 3-4: Adenosyl cobyrinate hexaamide => Adenosyl cobinamide phosphate. Adenosyl cobyrinate hexaamide + D-1-Aminopropan-2-ol O-phosphate + ATP <=> Adenosyl cobinamide phosphate + ADP + Orthophosphate (R06529, EC 6.3.1.10). Catalysed by adenosylcobinamide-phosphate synthase: ATY39_16655.
(5) Adenosyl cobinamide phosphate => Adenosine-GDP-cobinamide. Adenosyl cobinamide phosphate + GTP <=> Adenosine-GDP-cobinamide + Diphosphate (R05222, EC 2.7.7.62). Catalysed by adenosylcobinamide kinase / adenosylcobinamide-phosphate guanylyltransferase: ATY39_16665, ATY39_16680.
(6) New starting compound: Dimethylbenzimidazole => N1-(5-Phospho-alpha-D-ribosyl)-5,6-dimethylbenzimidazole. Reaction R04148.
(7) N1-(5-Phospho-alpha-D-ribosyl)-5,6-dimethylbenzimidazole => alpha-Ribazole. N1-(5-Phospho-alpha-D-ribosyl)-5,6-dimethylbenzimidazole + H2O <=> alpha-Ribazole + Orthophosphate (R04594, EC 3.1.3.73). Catalysed by alpha-ribazole phosphatase: ATY39_16675.
(8) Adenosine-GDP-cobinamide + alpha-Ribazole => Cobamide coenzyme. Cobamide coenzyme + GMP <=> Adenosine-GDP-cobinamide + alpha-Ribazole (R05223, EC 2.7.8.26). Catalysed by adenosylcobinamide-GDP ribazoletransferase: ATY39_16670.

[Pimeloyl-ACP biosynthesis, BioC-BioH pathway, malonyl-ACP => pimeloyl-ACP (module M00572, partly present)]
(1) Malonyl-[acyl-carrier protein] => Malonyl-[acp] methyl ester. Reaction R09543.
(2) Malonyl-[acp] methyl ester => 3-Ketoglutaryl-[acp] methyl ester. Malonyl-[acp] methyl ester + Malonyl-[acyl-carrier protein] <=> 3-Ketoglutaryl-[acp] methyl ester + CO2 + Acyl-carrier protein (R10115, EC 2.3.1.179). Catalysed by 3-oxoacyl-[acyl-carrier-protein] synthase II: ATY39_01480, ATY39_16370.
(3) 3-Ketoglutaryl-[acp] methyl ester => 3-Hydroxyglutaryl-[acp] methyl ester. 3-Ketoglutaryl-[acp] methyl ester + NADPH + H+ <=> 3-Hydroxyglutaryl-[acp] methyl ester + NADP+ (R10116, EC 1.1.1.100). Catalysed by 3-oxoacyl-[acyl-carrier protein] reductase: ATY39_02465, ATY39_03300, ATY39_06660.
(4) 3-Hydroxyglutaryl-[acp] methyl ester => Enoylglutaryl-[acp] methyl ester. 3-Hydroxyglutaryl-[acp] methyl ester <=> Enoylglutaryl-[acp] methyl ester + H2O (R10117, EC 4.2.1.59). Catalysed by 3-hydroxyacyl-[acyl-carrier-protein] dehydratase: ATY39_16940.
(5) Enoylglutaryl-[acp] methyl ester => Glutaryl-[acp] methyl ester. Enoylglutaryl-[acp] methyl ester + NADPH + H+ <=> Glutaryl-[acp] methyl ester + NADP+ (R10118, EC 1.3.1.10). Catalysed by enoyl-[acyl-carrier protein] reductase I: ATY39_03655.
(6) Glutaryl-[acp] methyl ester => 3-Ketopimeloyl-[acp] methyl ester. Glutaryl-[acp] methyl ester + Malonyl-[acyl-carrier protein] <=> 3-Ketopimeloyl-[acp] methyl ester + CO2 + Acyl-carrier protein (R10119, EC 2.3.1.179). Catalysed by 3-oxoacyl-[acyl-carrier-protein] synthase II: ATY39_01480, ATY39_16370.
(7) 3-Ketopimeloyl-[acp] methyl ester => 3-Hydroxypimeloyl-[acp] methyl ester. 3-Ketopimeloyl-[acp] methyl ester + NADPH + H+ <=> 3-Hydroxypimeloyl-[acp] methyl ester + NADP+ (R10120, EC 1.1.1.100). Catalysed by 3-oxoacyl-[acyl-carrier protein] reductase: ATY39_02465, ATY39_03300, ATY39_06660.
(8) 3-Hydroxypimeloyl-[acp] methyl ester => Enoylpimeloyl-[acp] methyl ester. 3-Hydroxypimeloyl-[acp] methyl ester <=> Enoylpimeloyl-[acp] methyl ester + H2O (R10121, EC 4.2.1.59). Catalysed by 3-hydroxyacyl-[acyl-carrier-protein] dehydratase: ATY39_16940.
(9) Enoylpimeloyl-[acp] methyl ester => Pimeloyl-[acyl-carrier protein] methyl ester. Enoylpimeloyl-[acp] methyl ester + NADPH + H+ <=> Pimeloyl-[acyl-carrier protein] methyl ester + NADP+ (R10122, EC 1.3.1.10). Catalysed by enoyl-[acyl-carrier protein] reductase I: ATY39_03655.
(10) Pimeloyl-[acyl-carrier protein] methyl ester => Pimeloyl-[acyl-carrier protein]. Reaction R09725.

[De novo pyrimidine biosynthesis, glutamine (+ PRPP) => UMP (module M00051, partly present)]
(1) L-Glutamine => Carbamoyl phosphate. 2 ATP + L-Glutamine + HCO3- + H2O <=> 2 ADP + Orthophosphate + L-Glutamate + Carbamoyl phosphate (R00575, EC 6.3.5.5). Catalysed by carbamoyl-phosphate synthase large subunit: ATY39_02310; carbamoyl-phosphate synthase small subunit: ATY39_02305.
(2) Carbamoyl phosphate => N-Carbamoyl-L-aspartate. Carbamoyl phosphate + L-Aspartate <=> Orthophosphate + N-Carbamoyl-L-aspartate (R01397, EC 2.1.3.2). Catalysed by aspartate carbamoyltransferase catalytic subunit: ATY39_02295.
(3) N-Carbamoyl-L-aspartate => (S)-Dihydroorotate. (S)-Dihydroorotate + H2O <=> N-Carbamoyl-L-aspartate (R01993, EC 3.5.2.3). Catalysed by dihydroorotase: ATY39_02300.
(4) (S)-Dihydroorotate => Orotate. (S)-Dihydroorotate + NAD+ <=> Orotate + H+ + NADH (R01869, EC 1.3.1.14). Catalysed by dihydroorotate dehydrogenase (NAD+) catalytic subunit: ATY39_02320.
(5) Orotate + 5-Phospho-alpha-D-ribose 1-diphosphate => Orotidine 5'-phosphate. Orotidine 5'-phosphate + Diphosphate <=> Orotate + 5-Phospho-alpha-D-ribose 1-diphosphate (R01870, EC 2.4.2.10). Catalysed by orotate phosphoribosyltransferase: ATY39_02330.
(6) Orotidine 5'-phosphate => UMP. Orotidine 5'-phosphate <=> UMP + CO2 (R00965, EC 4.1.1.23). Catalysed by orotidine-5'-phosphate decarboxylase: ATY39_02325.

[Thiamine biosynthesis, prokaryotes, AIR (+ DXP/glycine) => TMP/TPP (module M00895, partly present)]
(1) Sulfur-carrier protein => Adenylyl-[sulfur-carrier protein]. Sulfur-carrier protein + ATP <=> Adenylyl-[sulfur-carrier protein] + Diphosphate (R07459, EC 2.7.7.73). Catalysed by sulfur carrier protein ThiS adenylyltransferase: ATY39_11655.
(2) Adenylyl-[sulfur-carrier protein] => Thiocarboxy-[sulfur-carrier protein]. [Enzyme]-S-sulfanylcysteine + Adenylyl-[sulfur-carrier protein] + Reduced acceptor <=> AMP + Thiocarboxy-[sulfur-carrier protein] + [Enzyme]-cysteine + Acceptor (R07461, EC 2.8.1.4). Catalysed by tRNA uracil 4-sulfurtransferase: ATY39_09185.
(3) New starting compound: Glycine => Iminoglycine. Reaction R07463.
(4) 1-Deoxy-D-xylulose 5-phosphate + Iminoglycine + Thiocarboxy-[sulfur-carrier protein] => 2-[(2R,5Z)-2-Carboxy-4-methylthiazol-5(2H)-ylidene]ethyl phosphate. 1-Deoxy-D-xylulose 5-phosphate + Iminoglycine + Thiocarboxy-[sulfur-carrier protein] <=> 2-[(2R,5Z)-2-Carboxy-4-methylthiazol-5(2H)-ylidene]ethyl phosphate + Sulfur-carrier protein + 2 H2O (R10247, EC 2.8.1.10). Catalysed by thiazole synthase: ATY39_11660.
(5) 2-[(2R,5Z)-2-Carboxy-4-methylthiazol-5(2H)-ylidene]ethyl phosphate <=> 2-(2-Carboxy-4-methylthiazol-5-yl)ethyl phosphate (R09977, EC 5.3.99.10). Catalysed by thiazole tautomerase (transcriptional regulator TenI): ATY39_11670.
(6) New starting compound: Aminoimidazole ribotide => 4-Amino-2-methyl-5-(phosphooxymethyl)pyrimidine. Reaction R03472.
(7) 4-Amino-2-methyl-5-(phosphooxymethyl)pyrimidine => 4-Amino-5-hydroxymethyl-2-methylpyrimidine diphosphate. ATP + 4-Amino-2-methyl-5-(phosphooxymethyl)pyrimidine <=> ADP + 4-Amino-5-hydroxymethyl-2-methylpyrimidine diphosphate (R04509, EC 2.7.4.7). Catalysed by hydroxymethylpyrimidine/phosphomethylpyrimidine kinase: ATY39_13150.
(8) 4-Amino-5-hydroxymethyl-2-methylpyrimidine diphosphate + 2-(2-Carboxy-4-methylthiazol-5-yl)ethyl phosphate => Thiamin monophosphate. 4-Amino-5-hydroxymethyl-2-methylpyrimidine diphosphate + 2-(2-Carboxy-4-methylthiazol-5-yl)ethyl phosphate <=> Thiamin monophosphate + Diphosphate + CO2 (R10712, EC 2.5.1.3). Catalysed by thiamine-phosphate pyrophosphorylase: thiE (ATY39_13145).
(9) Thiamin monophosphate => Thiamin diphosphate. Reaction R00617.

[NAD biosynthesis, tryptophan => quinolinate => NAD (module M00912, partly present)]
(1) L-Tryptophan => L-Formylkynurenine. L-Tryptophan + Oxygen <=> L-Formylkynurenine (R00678, EC 1.13.11.11). Catalysed by tryptophan 2,3-dioxygenase: ATY39_11490.
(2) L-Formylkynurenine => L-Kynurenine. L-Formylkynurenine + H2O <=> Formate + L-Kynurenine (R01959, EC 3.5.1.9). Catalysed by arylformamidase: ATY39_11485.
(3) L-Kynurenine => 3-Hydroxy-L-kynurenine. Reaction R01960.
(4) 3-Hydroxy-L-kynurenine => 3-Hydroxyanthranilate. 3-Hydroxy-L-kynurenine + H2O <=> 3-Hydroxyanthranilate + L-Alanine (R02668, EC 3.7.1.3). Catalysed by kynureninase: ATY39_11500.
(5) 3-Hydroxyanthranilate => 2-Amino-3-carboxymuconate semialdehyde. Reaction R02665.
(6) 2-Amino-3-carboxymuconate semialdehyde => Quinolinate. Quinolinate + H2O <=> 2-Amino-3-carboxymuconate semialdehyde (R04293). Non-enzymatic.
(7) Quinolinate => Nicotinate D-ribonucleotide. Reaction R03348.
(8) Nicotinate D-ribonucleotide => Deamino-NAD+. ATP + Nicotinate D-ribonucleotide <=> Diphosphate + Deamino-NAD+ (R03005, EC 2.7.7.18). Catalysed by nicotinate-nucleotide adenylyltransferase: nadD (ATY39_04120).
(9) Deamino-NAD+ => NAD+. ATP + Deamino-NAD+ + Ammonia <=> AMP + Diphosphate + NAD+ (R00189, EC 6.3.1.5). Catalysed by NAD+ synthase: ATY39_12125.

[Pantothenate biosynthesis, valine/L-aspartate => pantothenate (module M00119, partly present)]
(1) L-Valine <=> 3-Methyl-2-oxobutanoic acid. Reaction R01214.
(2) 3-Methyl-2-oxobutanoic acid => 2-Dehydropantoate. 5,10-Methylenetetrahydrofolate + 3-Methyl-2-oxobutanoic acid + H2O <=> Tetrahydrofolate + 2-Dehydropantoate (R01226, EC 2.1.2.11). Catalysed by 3-methyl-2-oxobutanoate hydroxymethyltransferase: ATY39_03900.
(3) 2-Dehydropantoate => (R)-Pantoate. (R)-Pantoate + NADP+ <=> 2-Dehydropantoate + NADPH + H+ (R02472, EC 1.1.1.169). Catalysed by 2-dehydropantoate 2-reductase: ATY39_02155, ATY39_08035.
(4) New starting compound: L-Aspartate => beta-Alanine. L-Aspartate <=> beta-Alanine + CO2 (R00489, EC 4.1.1.11). Catalysed by aspartate 1-decarboxylase: ATY39_03910.
(5) (R)-Pantoate + beta-Alanine => Pantothenate. ATP + (R)-Pantoate + beta-Alanine <=> AMP + Diphosphate + Pantothenate (R02473, EC 6.3.2.1). Catalysed by pantoate--beta-alanine ligase: ATY39_03905.

[C1-unit interconversion, prokaryotes (module M00140, partly present)]
(1) Tetrahydrofolate => 5,10-Methylenetetrahydrofolate. 5,10-Methylenetetrahydrofolate + Glycine + H2O <=> Tetrahydrofolate + L-Serine (R00945, EC 2.1.2.1). Catalysed by glycine hydroxymethyltransferase: ATY39_16835.
(2) 5,10-Methylenetetrahydrofolate <=> 5,10-Methenyltetrahydrofolate. 5,10-Methylenetetrahydrofolate + NADP+ <=> 5,10-Methenyltetrahydrofolate + NADPH (R01220, EC 1.5.1.5). Catalysed by methylenetetrahydrofolate dehydrogenase (NADP+) / methenyltetrahydrofolate cyclohydrolase: ATY39_04925.
(3) 5,10-Methenyltetrahydrofolate <=> 10-Formyltetrahydrofolate. 5,10-Methenyltetrahydrofolate + H2O <=> 10-Formyltetrahydrofolate + H+ (R01655, EC 3.5.4.9). Catalysed by methylenetetrahydrofolate dehydrogenase (NADP+) / methenyltetrahydrofolate cyclohydrolase: ATY39_04925.
(4) 10-Formyltetrahydrofolate => Tetrahydrofolate. Reaction R00943.

[Biotin biosynthesis, pimeloyl-ACP/CoA => biotin (module M00123, partly present)]
(1) Pimeloyl-[acyl-carrier protein] => 8-Amino-7-oxononanoate. Reaction R10124.
(2) New starting compound: Pimeloyl-CoA => 8-Amino-7-oxononanoate. Reaction R03210.
(3) 8-Amino-7-oxononanoate => 7,8-Diaminononanoate. S-Adenosyl-L-methionine + 8-Amino-7-oxononanoate <=> S-Adenosyl-4-methylthio-2-oxobutanoate + 7,8-Diaminononanoate (R03231, EC 2.6.1.62). Catalysed by adenosylmethionine---8-amino-7-oxononanoate aminotransferase: ATY39_11430.
(4) 7,8-Diaminononanoate => Dethiobiotin. ATP + 7,8-Diaminononanoate + CO2 <=> ADP + Orthophosphate + Dethiobiotin (R03182, EC 6.3.3.3). Catalysed by dethiobiotin synthetase: ATY39_11425.
(5) Dethiobiotin => Biotin. Dethiobiotin + Sulfur donor + 2 S-Adenosyl-L-methionine + 2 e- + 2 H+ <=> Biotin + 2 L-Methionine + 2 5'-Deoxyadenosine (R01078, EC 2.8.1.6). Catalysed by biotin synthase: ATY39_11415.

[Further reactions]
  2-Methoxy-6-all-trans-polyprenyl-1,4-benzoquinol => 5-Methoxy-2-methyl-3-(all-trans-polyprenyl)benzene-1,4-diol. S-Adenosyl-L-methionine + 2-Methoxy-6-all-trans-polyprenyl-1,4-benzoquinol <=> S-Adenosyl-L-homocysteine + 5-Methoxy-2-methyl-3-(all-trans-polyprenyl)benzene-1,4-diol (R09737, EC 2.1.1.201). Catalysed by demethylmenaquinone methyltransferase / 2-methoxy-6-polyprenyl-1,4-benzoquinol methylase: ATY39_03780.
  Thiamin monophosphate => Thiamine. Thiamin monophosphate + H2O <=> Thiamine + Orthophosphate (R02135, EC 3.1.3.1). Catalysed by alkaline phosphatase: ATY39_05785.
  Thiamine => Thiamin diphosphate. ATP + Thiamine <=> AMP + Thiamin diphosphate (R00619, EC 2.7.6.2). Catalysed by thiamine pyrophosphokinase: ATY39_02415.
  3-Aminopropanal => beta-Alanine. 3-Aminopropanal + NAD+ + H2O <=> beta-Alanine + NADH + H+ (R00904, EC 1.2.1.3). Catalysed by aldehyde dehydrogenase (NAD+): ATY39_00245, ATY39_00865, ATY39_01215, ATY39_01705, ATY39_05215.
  8-Amino-7-(carboxyamino)nonanoate => Dethiobiotin. 8-Amino-7-(carboxyamino)nonanoate + ATP <=> Dethiobiotin + ADP + Orthophosphate (R12934, EC 6.3.3.3). Catalysed by dethiobiotin synthetase: ATY39_11425.
  [Lipoyl-carrier protein E2]-N6-octanoyl-L-lysine => Enzyme N6-(dihydrolipoyl)lysine. [Lipoyl-carrier protein E2]-N6-octanoyl-L-lysine + [Fe-S] cluster scaffold protein carrying a [4Fe-4S]2+ cluster + 2 S-Adenosyl-L-methionine + 2 Reduced [2Fe-2S] ferredoxin + 8 H+ <=> Enzyme N6-(dihydrolipoyl)lysine + [Fe-S] cluster scaffold protein + 2 Hydrogen sulfide + 4 Fe2+ + 2 L-Methionine + 2 5'-Deoxyadenosine + 2 Oxidized [2Fe-2S] ferredoxin (R12423, EC 2.8.1.8). Catalysed by lipoyl synthase: ATY39_09875.
  Chorismate => 4-Amino-4-deoxychorismate. Chorismate + L-Glutamine <=> 4-Amino-4-deoxychorismate + L-Glutamate (R01716, EC 2.6.1.85). Catalysed by para-aminobenzoate synthetase component II: ATY39_12000; para-aminobenzoate synthetase / 4-amino-4-deoxychorismate lyase: ATY39_11995.
  4-Amino-4-deoxychorismate => 4-Aminobenzoate. 4-Amino-4-deoxychorismate <=> 4-Aminobenzoate + Pyruvate (R05553, EC 4.1.3.38). Catalysed by para-aminobenzoate synthetase / 4-amino-4-deoxychorismate lyase: ATY39_11995.
  Phylloquinone => Phylloquinol. Phylloquinone + NADH + H+ <=> Phylloquinol + NAD+ (R03816, EC 1.6.5.2). Catalysed by NAD(P)H dehydrogenase (quinone): ATY39_10800.
  Heme => Heme O. Heme + H2O + trans,trans-Farnesyl diphosphate <=> Heme O + Diphosphate (R07411, EC 2.5.1.141). Catalysed by heme o synthase: ATY39_05250.
  Heme O => Heme A. Heme O + H2O + 2 Acceptor <=> Heme A + 2 Reduced acceptor (R07412, EC 1.17.99.9). Catalysed by heme a synthase: ATY39_02025.
  GTP => 7,8-Dihydroneopterin 3'-triphosphate. GTP + H2O <=> 7,8-Dihydroneopterin 3'-triphosphate + Formate (R00424, EC 3.5.4.16). Catalysed by GTP cyclohydrolase IA: ATY39_03765.
  4-Methyl-5-(2-phosphooxyethyl)thiazole + 4-Amino-5-hydroxymethyl-2-methylpyrimidine diphosphate => Thiamin monophosphate. 4-Amino-5-hydroxymethyl-2-methylpyrimidine diphosphate + 4-Methyl-5-(2-phosphooxyethyl)thiazole <=> Diphosphate + Thiamin monophosphate (R03223, EC 2.5.1.3). Catalysed by thiamine-phosphate pyrophosphorylase: thiE.
  Menaquinone => Menaquinol. Menaquinone + H+ + NADH <=> Menaquinol + NAD+ (R02964, EC 1.6.5.2). Catalysed by NAD(P)H dehydrogenase (quinone): ATY39_10800.
  NAD+ => NADP+. ATP + NAD+ <=> ADP + NADP+ (R00104, EC 2.7.1.23). Catalysed by NAD+ kinase: ppnK (ATY39_01540).
  Dihydrofolate <=> Folate. Dihydrofolate + NAD+ <=> Folate + NADH + H+ (R02235, EC 1.5.1.3). Catalysed by dihydrofolate reductase: ATY39_07685.
  Folate => Tetrahydrofolate. Tetrahydrofolate + 2 NAD+ <=> Folate + 2 NADH + 2 H+ (R00937, EC 1.5.1.3). Catalysed by dihydrofolate reductase: ATY39_07685.
  Tetrahydrofolate <=> THF-L-glutamate. ATP + Tetrahydrofolate + L-Glutamate <=> ADP + Orthophosphate + THF-L-glutamate (R00942, EC 6.3.2.17). Catalysed by dihydrofolate synthase / folylpolyglutamate synthase: ATY39_08595.
  Folate => Tetrahydrofolate. Tetrahydrofolate + 2 NADP+ <=> Folate + 2 NADPH + 2 H+ (R00940, EC 1.5.1.3). Catalysed by dihydrofolate reductase: ATY39_07685.
  Dihydrofolate <=> Folate. Dihydrofolate + NADP+ <=> Folate + NADPH + H+ (R02236, EC 1.5.1.3). Catalysed by dihydrofolate reductase: ATY39_07685.
  Thiamine => 5-(2-Hydroxyethyl)-4-methylthiazole + 4-Amino-5-hydroxymethyl-2-methylpyrimidine. Thiamine + H2O <=> 4-Amino-5-hydroxymethyl-2-methylpyrimidine + 5-(2-Hydroxyethyl)-4-methylthiazole + H+ (R02133, EC 3.5.99.2). Catalysed by thiaminase (transcriptional activator TenA): ATY39_11675, ATY39_13160.
  4-Amino-5-hydroxymethyl-2-methylpyrimidine => 4-Amino-2-methyl-5-(phosphooxymethyl)pyrimidine. ATP + 4-Amino-5-hydroxymethyl-2-methylpyrimidine <=> ADP + 4-Amino-2-methyl-5-(phosphooxymethyl)pyrimidine (R03471, EC 2.7.1.49). Catalysed by hydroxymethylpyrimidine/phosphomethylpyrimidine kinase: ATY39_13150.
  5-(2-Hydroxyethyl)-4-methylthiazole => 4-Methyl-5-(2-phosphooxyethyl)thiazole. ATP + 5-(2-Hydroxyethyl)-4-methylthiazole <=> ADP + 4-Methyl-5-(2-phosphooxyethyl)thiazole (R04448, EC 2.7.1.50). Catalysed by hydroxyethylthiazole kinase: ATY39_13155.
  Enzyme N6-(dihydrolipoyl)lysine <=> Enzyme N6-(lipoyl)lysine. Enzyme N6-(dihydrolipoyl)lysine + NAD+ <=> Enzyme N6-(lipoyl)lysine + NADH + H+ (R07618, EC 1.8.1.4). Catalysed by dihydrolipoyl dehydrogenase: ATY39_01280, ATY39_01925, ATY39_05000.
  Pyridoxal <=> Pyridoxal phosphate. ATP + Pyridoxal <=> ADP + Pyridoxal phosphate (R00174, EC 2.7.1.35). Catalysed by pyridoxine kinase: ATY39_06605, ATY39_16535.
  L-Methionine => S-Adenosyl-L-methionine. Orthophosphate + Diphosphate + S-Adenosyl-L-methionine <=> ATP + L-Methionine + H2O (R00177, EC 2.5.1.6). Catalysed by S-adenosylmethionine synthetase: ATY39_05635, ATY39_09485.
  Nicotinate => Nicotinate D-ribonucleotide. Nicotinate D-ribonucleotide + Diphosphate + ADP + Orthophosphate <=> Nicotinate + 5-Phospho-alpha-D-ribose 1-diphosphate + ATP + H2O + H+ (R01724, EC 6.3.4.21). Catalysed by nicotinate phosphoribosyltransferase: ATY39_12130.
  Cob(I)alamin => Cobamide coenzyme. ATP + Cob(I)alamin <=> Triphosphate + Cobamide coenzyme (R01492, EC 2.5.1.17). Catalysed by cob(I)alamin adenosyltransferase: ATY39_16685.
  Pyridoxine <=> Pyridoxine phosphate. ATP + Pyridoxine <=> ADP + Pyridoxine phosphate (R01909, EC 2.7.1.35). Catalysed by pyridoxine kinase: ATY39_06605, ATY39_16535.
  L-Cysteine => [Enzyme]-S-sulfanylcysteine. [Enzyme]-cysteine + L-Cysteine <=> [Enzyme]-S-sulfanylcysteine + L-Alanine (R07460, EC 2.8.1.7). Catalysed by cysteine desulfurase: ATY39_03995, ATY39_09190.
  Octanoic acid => [Lipoyl-carrier protein E2]-N6-octanoyl-L-lysine. ATP + Octanoic acid + Lipoyl-carrier protein E2 <=> [Lipoyl-carrier protein E2]-N6-octanoyl-L-lysine + AMP + Diphosphate (R12429, EC 6.3.1.20). Catalysed by lipoate---protein ligase: ATY39_10470.
  7,8-Dihydrobiopterin => Tetrahydrobiopterin. Tetrahydrobiopterin + NADP+ <=> 7,8-Dihydrobiopterin + NADPH + H+ (R11765, EC 1.5.1.3). Catalysed by dihydrofolate reductase: ATY39_07685.
  THF-polyglutamate <=> THF-polyglutamate. ATP + THF-polyglutamate(n) + L-Glutamate <=> ADP + Orthophosphate + THF-polyglutamate(n+1) (R04241, EC 6.3.2.17). Catalysed by dihydrofolate synthase / folylpolyglutamate synthase: ATY39_08595.

[Modules complete in this genome]
  Riboflavin biosynthesis, plants and bacteria, GTP => riboflavin/FMN/FAD (M00125)
  Tetrahydrofolate biosynthesis, GTP => THF (M00126)
  Adenine ribonucleotide biosynthesis, IMP => ADP,ATP (M00049)
  Pyrimidine ribonucleotide biosynthesis, UMP => UDP/UTP,CDP/CTP (M00052)
  Coenzyme A biosynthesis, pantothenate => CoA (M00120)
  Lipoic acid biosynthesis, animals and bacteria, octanoyl-ACP => dihydrolipoyl-H => dihydrolipoyl-E2 (M00883)
  Heme biosynthesis, bacteria, glutamyl-tRNA => coproporphyrin III => heme (M00926)
